One subsystem of Database (ssbio/AraRoot), a genome-scale metabolic model of Arabidopsis thaliana: 3 reactions and 2 genes.
The model file names no subsystems; reactions are grouped by the subsystem or pathway that their identifiers have in BiGG, VMH, KEGG or MetaCyc, so a group may be only a fragment of its pathway.

- 9-Oxononanoic acid + 3,6-Nonadienal => 9(S)-HPOT in the cytosol. (9Z,11E,14Z)-(13S)-hydroperoxyoctadeca-9,11,14-trienoate, encoded by HPL1.
- 3-Hexenal + 12-Oxo-9(Z)-dodecenoic acid => 13(S)-HPOT in the cytosol. (9Z,11E,14Z)-(13S)-hydroperoxyoctadeca-9,11,14-trienoate, encoded by HPL1.
- OPC8-CoA + Diphosphate + AMP + H+ => 8-[(1R,2R)-3-Oxo-2-{(Z)-pent-2-enyl}cyclopentyl]octanoate + ATP + CoA in the cytosol. (9Z,11E,14Z)-(13S)-hydroperoxyoctadeca-9,11,14-trienoate, encoded by OPCL1.

Genes: HPL1, OPCL1

Subsystem: alpha-Linolenic acid metabolism